One subsystem of Naive_SpecificModel_matlab (HelikarLab/COMO), a genome-scale metabolic model of Homo sapiens: 4 reactions.

- Holocarboxylase (Biotin Covalent Bound To Lys Residue Of Apoc) + H2O → Apocarboxlase (No Lys Residue) + Biocytin in the cytoplasm. Proteolysis of apoC-Lys-btn, no gene assigned.
- Apocarboxlase (No Lys Residue) + L-Lysine → Apoc-Lysine + H2O + H+ in the cytoplasm. Apocarboxylase formation (EC 2.6.19.4), no gene assigned. IT faked reaction to balance reaction in human biotin metabolism
- Holocarboxylase (Biotin Covalent Bound To Lys Residue Of Apoc) + H2O → Apocarboxlase (No Lys Residue) + Biocytin in the mitochondrion. Proteolysis of apoC-Lys-btn, mitochondrial, no gene assigned.
- Apocarboxlase (No Lys Residue) + L-Lysine → Apoc-Lysine + H2O + H+ in the mitochondrion. Apocarboxylase formation, mitochondrial, no gene assigned. IT faked reaction to balance reaction in human biotin metabolism

Subsystem: Biotin metabolism